One subsystem of Vibrio_cholerae_O1_biovar_eltor_str._N16961_SEED_model (yw595/SEED), a genome-scale metabolic model of Vibrio cholerae O1 biovar El Tor str. N16961: 5 reactions and 5 genes.

1. Sedoheptulose-7-phosphate:D-glyceraldehyde-3-phosphate, EC 2.2.1.1
   Glyceraldehyde3-phosphate + Sedoheptulose7-phosphate ⇌ ribose-5-phosphate + D-Xylulose5-phosphate  (cytosol)
   Genes: (peg.3354) or (peg.468)

2. D-Fructose 6-phosphate:D-glyceraldehyde-3-phosphate glycolaldehyde, EC 2.2.1.1
   D-fructose-6-phosphate + Glyceraldehyde3-phosphate ⇌ D-Xylulose5-phosphate + D-Erythrose4-phosphate  (cytosol)
   Genes: (peg.3354) or (peg.468)

3. D-Ribulose-5-phosphate 3-epimerase, EC 5.1.3.1
   D-Ribulose5-phosphate ⇌ D-Xylulose5-phosphate  (cytosol)
   Genes: peg.4270

4. Sedoheptulose-7-phosphate:D-glyceraldehyde-3-phosphate, EC 2.2.1.2
   Glyceraldehyde3-phosphate + Sedoheptulose7-phosphate ⇌ D-fructose-6-phosphate + D-Erythrose4-phosphate  (cytosol)
   Genes: peg.3353

5. beta-D-Glucose-6-phosphate:NADP+ 1-oxoreductase, EC 1.1.1.49
   NADP + beta-D-Glucose 6-phosphate ⇌ NADPH + H+ + 6-phospho-D-glucono-1-5-lactone  (cytosol)
   Genes: peg.3622

Subsystem: Pentose phosphate pathway